One subsystem of Path2Models BMID000000141189, a genome-scale metabolic model of Chlamydia trachomatis serovar B (strain Jali20/OT): 3 reactions and 1 gene.
The model assigns no subsystems; reactions are grouped by the KEGG pathway of their KEGG reaction, so a group may be only a fragment of its pathway. Arrows are two-way because the pipeline did not curate directions.

- 4-methyl-2-oxopentanoate + L-glutamate <=> L-leucine zwitterion + 2-oxoglutarate in the intracellular. L-Leucine:2-oxoglutarate aminotransferase (EC 2.6.1.42, 2.6.1.6, 2.6.1.67), encoded by JALI_7781.
- 3-methyl-2-oxobutanoate + L-glutamate <=> L-valine zwitterion + 2-oxoglutarate in the intracellular. L-Valine:2-oxoglutarate aminotransferase (EC 2.6.1.42, 2.6.1.6), encoded by JALI_7781.
- 2-oxoglutarate + L-isoleucine zwitterion <=> (S)-3-methyl-2-oxovalerate + L-glutamate in the intracellular. L-Isoleucine:2-oxoglutarate aminotransferase (EC 2.6.1.42, 2.6.1.67), encoded by JALI_7781.

Subsystem: Glucosinolate biosynthesis